One subsystem of EMBL GEMs Slackia piriformis YIT 12062, a genome-scale metabolic model of Slackia piriformis YIT 12062: 11 reactions and 9 genes.
The model file names no subsystems; reactions are grouped by the subsystem or pathway that their identifiers have in BiGG, VMH, KEGG or MetaCyc, so a group may be only a fragment of its pathway.

1. Formate-tetrahydrofolate ligase, EC 6.3.4.3
   ATP + Formate + 5,6,7,8-Tetrahydrofolate → 10-Formyltetrahydrofolate + ADP + Phosphate  (cytosol)
   Genes: HMPREF9451_RS07435

2. Methenyltetrahydrofolate cyclohydrolase, EC 3.5.4.9
   H2O + 5,10-Methenyltetrahydrofolate ⇌ 10-Formyltetrahydrofolate + H+  (cytosol)
   Genes: HMPREF9451_RS07425 or WP_040626733.1

3. Glycolaldehyde dehydrogenase, EC 1.2.1.21
   Glycolaldehyde + H2O + Nicotinamide adenine dinucleotide → Glycolate + 2 H+ + Nicotinamide adenine dinucleotide - reduced  (cytosol)
   Genes: HMPREF9451_RS02485

4. Glycine Cleavage System, EC 2.1.2.10
   Glycine + Nicotinamide adenine dinucleotide + 5,6,7,8-Tetrahydrofolate → CO2 + 5,10-Methylenetetrahydrofolate + Nicotinamide adenine dinucleotide - reduced + Ammonium  (cytosol)

5. Methylenetetrahydrofolate dehydrogenase (NADP), EC 1.5.1.5
   5,10-Methylenetetrahydrofolate + Nicotinamide adenine dinucleotide phosphate ⇌ 5,10-Methenyltetrahydrofolate + Nicotinamide adenine dinucleotide phosphate - reduced  (cytosol)
   Genes: HMPREF9451_RS07425

6. Tetrahydrofolate aminomethyltransferase, EC 2.1.2.10
   H2O + 5,10-Methenyltetrahydrofolate → 5-Formyltetrahydrofolate + H+  (cytosol)
   Genes: glyA

7. 5 formethyltetrahydrofolate cyclo ligase, EC 6.3.3.2
   5-Formyltetrahydrofolate + ATP → ADP + 5,10-Methenyltetrahydrofolate + Phosphate  (cytosol)
   Genes: WP_083851910.1

8. Methylenetetrahydrofolate dehydrogenase  NAD, EC 1.5.1.15
   5,10-Methylenetetrahydrofolate + Nicotinamide adenine dinucleotide → 5,10-Methenyltetrahydrofolate + Nicotinamide adenine dinucleotide - reduced  (cytosol)

9. 5 10 methylenetetrahydrofolatereductase  NADPH, EC 1.5.1.20
   2 H+ + 5,10-Methylenetetrahydrofolate + Nicotinamide adenine dinucleotide phosphate - reduced → 5-Methyltetrahydrofolate + Nicotinamide adenine dinucleotide phosphate  (cytosol)
   Genes: HMPREF9451_RS01075

10. 2-amino-4-hydroxy-6-hydroxymethyldihydropteridine diphosphokinase
   ATP + 2 Amino 4 hydroxy 6 hydroxymethyl 7 8 dihydropteridine → AMP + H+ + 2 Amino 4 hydroxy 6 hydroxymethyl 7 8 dihydropteridine diphosphate  (cytosol)
   Genes: folB

11. Dihydropteroate synthase, EC 2.5.1.15
   4-Aminobenzoate + 2 Amino 4 hydroxy 6 hydroxymethyl 7 8 dihydropteridine diphosphate → Dihydropteroate + Diphosphate  (cytosol)
   Genes: folP

Genes: folP, WP_083851910.1, HMPREF9451_RS07435, HMPREF9451_RS02485, folB, HMPREF9451_RS07425, WP_040626733.1, HMPREF9451_RS01075, glyA

Subsystem: Folate Metabolism